filtered-Reactions.tbl (DriesClose/Validation-PaRMMoSaHN): L-isoleucine degradation I
Organism: an organism or community that the file does not name
29 reactions and 12 genes.

1. Succinyl-CoA:acetyl-CoA C-acyltransferase (rxn00598_c0), EC 2.3.1.9, 2.3.1.16
   CoA + 3-Oxoadipyl-CoA -> Acetyl-CoA + Succinyl-CoA  (cytosol)
   Genes: NOEMGP_10645 or NOEMGP_14215 or NOEMGP_15040

2. acetyl-CoA:propanoyl-CoA 2-C-acetyltransferase (rxn00676_c0), EC 2.3.1.9, 2.3.1.16
   Acetyl-CoA + Propionyl-CoA <-> CoA + 2-Methylacetoacetyl-CoA  (cytosol)
   Genes: NOEMGP_10645 or NOEMGP_14215 or NOEMGP_15040

3. butanoyl-CoA:acetyl-CoA C-butanoyltransferase (rxn00874_c0), EC 2.3.1.9, 2.3.1.16
   Acetyl-CoA + Butyryl-CoA <-> CoA + 3-Oxohexanoyl-CoA  (cytosol)
   Genes: NOEMGP_10645 or NOEMGP_14215 or NOEMGP_15040

4. Octanoyl-CoA:acetyl-CoA C-acyltransferase (rxn02680_c0), EC 2.3.1.9, 2.3.1.16
   Acetyl-CoA + Octanoyl-CoA <-> CoA + 3-Oxodecanoyl-CoA  (cytosol)
   Genes: NOEMGP_10645 or NOEMGP_14215 or NOEMGP_15040

5. myristoyl-CoA:acetylCoA C-myristoyltransferase (rxn02804_c0), EC 2.3.1.9, 2.3.1.16
   Acetyl-CoA + Myristoyl-CoA <-> CoA + 3-Oxopalmitoyl-CoA  (cytosol)
   Genes: NOEMGP_10645 or NOEMGP_14215 or NOEMGP_15040

6. Decanoyl-CoA:acetyl-CoA C-acyltransferase (rxn03243_c0), EC 2.3.1.9, 2.3.1.16
   Acetyl-CoA + Decanoyl-CoA <-> CoA + 3-Oxododecanoyl-CoA  (cytosol)
   Genes: NOEMGP_10645 or NOEMGP_14215 or NOEMGP_15040

7. Hexanoyl-CoA:acetyl-CoA C-acyltransferase (rxn03248_c0), EC 2.3.1.9, 2.3.1.16
   Acetyl-CoA + Hexanoyl-CoA <-> CoA + 3-Oxooctanoyl-CoA  (cytosol)
   Genes: NOEMGP_10645 or NOEMGP_14215 or NOEMGP_15040

8. rxn03796 (rxn03796_c0), EC 2.3.1.9, 2.3.1.16
   CoA + Benzoyl acetyl-CoA <-> H+ + Acetyl-CoA + Benzoyl-CoA  (cytosol)
   Genes: NOEMGP_10645 or NOEMGP_14215 or NOEMGP_15040

9. Acyl-CoA:acetyl-CoA C-acyltransferase (rxn05831_c0), EC 2.3.1.9, 2.3.1.16
   Acetyl-CoA + Acyl-CoA <-> CoA + 3-Oxoacyl-CoA  (cytosol)
   Genes: NOEMGP_10645 or NOEMGP_14215 or NOEMGP_15040

10. Lauroyl-CoA:acetyl-CoA C-acyltransferase (rxn06510_c0), EC 2.3.1.9, 2.3.1.16
   Acetyl-CoA + Lauroyl-CoA <-> CoA + 3-Oxotetradecanoyl-CoA  (cytosol)
   Genes: NOEMGP_10645 or NOEMGP_14215 or NOEMGP_15040

11. rxn07681 (rxn07681_c0), EC 2.3.1.9, 2.3.1.16
   Acetyl-CoA + OPC6-CoA <-> CoA + 3-Oxo-OPC8-CoA  (cytosol)
   Genes: NOEMGP_10645 or NOEMGP_14215 or NOEMGP_15040

12. rxn07685 (rxn07685_c0), EC 2.3.1.9, 2.3.1.16
   Acetyl-CoA + OPC4-CoA <-> CoA + 3-Oxo-OPC6-CoA  (cytosol)
   Genes: NOEMGP_10645 or NOEMGP_14215 or NOEMGP_15040

13. rxn07689 (rxn07689_c0), EC 2.3.1.9, 2.3.1.16
   Acetyl-CoA + (+)-7-Isojasmonic acid CoA <-> CoA + 3-Oxo-OPC4-CoA  (cytosol)
   Genes: NOEMGP_10645 or NOEMGP_14215 or NOEMGP_15040

14. rxn07727 (rxn07727_c0), EC 2.3.1.9, 2.3.1.16
   Acetyl-CoA + (4Z,7Z,10Z,13Z,16Z,19Z)-Docosahexaenoyl-CoA <-> CoA + (6Z,9Z,12Z,15Z,18Z,21Z)-3-Oxotetracosahexa-6,9,12,15,18,21-enoyl-CoA  (cytosol)
   Genes: NOEMGP_10645 or NOEMGP_14215 or NOEMGP_15040

15. rxn07743 (rxn07743_c0), EC 2.3.1.9, 2.3.1.16
   Acetyl-CoA + (4Z,7Z,10Z,13Z,16Z)-Docosapentaenoyl-CoA <-> CoA + (6Z,9Z,12Z,15Z,18Z)-3-Oxotetracosapenta-6,9,12,15,18-enoyl-CoA  (cytosol)
   Genes: NOEMGP_10645 or NOEMGP_14215 or NOEMGP_15040

16. 7-methyl-3-oxo-6-octenoyl-CoA:acetyl-CoA C-acyltransferase (rxn07880_c0), EC 2.3.1.9, 2.3.1.16
   CoA + 7-Methyl-3-oxo-6-octenoyl-CoA <-> Acetyl-CoA + 5-Methylhex-4-enoyl-CoA  (cytosol)
   Genes: NOEMGP_10645 or NOEMGP_14215 or NOEMGP_15040

17. 3-methylcrotonyl-CoA:acetyl-CoA C-acyltransferase (rxn07884_c0), EC 2.3.1.9, 2.3.1.16
   CoA + 5-Methyl-3-oxo-4-hexenoyl-CoA <-> H+ + Acetyl-CoA + Dimethylacryloyl-CoA  (cytosol)
   Genes: NOEMGP_10645 or NOEMGP_14215 or NOEMGP_15040

18. L-Leucine:2-oxoglutarate aminotransferase (rxn00806_c0), EC 2.6.1.42
   2-Oxoglutarate + L-Leucine <-> L-Glutamate + 4MOP  (cytosol)
   Genes: NOEMGP_12645

19. L-Valine:2-oxoglutarate aminotransferase (rxn00903_c0), EC 2.6.1.42
   2-Oxoglutarate + L-Valine <-> L-Glutamate + 3-Methyl-2-oxobutanoate  (cytosol)
   Genes: NOEMGP_12645

20. L-Isoleucine:2-oxoglutarate aminotransferase (rxn01575_c0), EC 2.6.1.42
   2-Oxoglutarate + L-Isoleucine <-> L-Glutamate + 3MOP  (cytosol)
   Genes: NOEMGP_12645

21. (S)-3-methyl-2-oxopentanoate:NAD+ 2-oxidoreductase (CoA-methylbutanoylating) (rxn02269_c0), EC 1.2.1.25
   NAD + CoA + 3MOP -> CO2 + NADH + 2-Methylbutyryl-CoA  (cytosol)
   Genes: NOEMGP_03850 or NOEMGP_05915

22. 3-methyl-2-oxobutanoate:NAD+ oxidoreductase (CoA-mehtylpropanoylating) (rxn00899_c0), EC 1.2.1.25
   NAD + CoA + 3-Methyl-2-oxobutanoate -> CO2 + NADH + Isobutyryl-CoA  (cytosol)
   Genes: NOEMGP_03850 or NOEMGP_05915

23. 4-methyl-2-oxopentanoate:NAD+ oxidoreductase (CoA-mehtylpropanoylating) (rxn01207_c0), EC 1.2.1.25
   NAD + CoA + 4MOP -> CO2 + NADH + Isovaleryl-CoA  (cytosol)
   Genes: NOEMGP_03850 or NOEMGP_05915

24. (S)-3-Hydroxybutanoyl-CoA hydro-lyase (rxn02167_c0), EC 4.2.1.150
   (S)-3-Hydroxybutyryl-CoA <-> H2O + Crotonyl-CoA  (cytosol)
   Genes: NOEMGP_10675 or NOEMGP_14210 or NOEMGP_15035

25. (3R)-3-Hydroxybutanoyl-CoA hydro-lyase (rxn02168_c0), EC 4.2.1.150
   (R)-3-Hydroxybutanoyl-CoA <-> H2O + Crotonyl-CoA  (cytosol)
   Genes: NOEMGP_10675 or NOEMGP_14210 or NOEMGP_15035

26. rxn03874 (rxn03874_c0), EC 4.2.1.150
   H+ + H2O + Crotonyl-CoA <-> 3-Hydroxybutanoyl-CoA  (cytosol)
   Genes: NOEMGP_10675 or NOEMGP_14210 or NOEMGP_15035

27. 2-methyl-branched-chain-acyl-CoA:NAD+ 2-oxidoreductase (rxn02267_c0), EC 1.3.8.5, 1.3.1.52
   H+ + NADH + Tiglyl-CoA -> NAD + 2-Methylbutyryl-CoA  (cytosol)
   Genes: NOEMGP_08315 or NOEMGP_09935 or NOEMGP_10630

28. acetyl-CoA C-acyltransferase, putative / 3-ketoacyl-CoA thiolase, putative (rxn03288_c0), EC 2.3.1.9, 2.3.1.16
   CoA + 3alpha,7alpha-Dihydroxy-5beta-24-oxocholestanoyl-CoA -> Propionyl-CoA + Chenodeoxyglycocholoyl-CoA  (cytosol)
   Genes: NOEMGP_10645 or NOEMGP_14215 or NOEMGP_15040

29. 3-ketoacyl-CoA thiolase (rxn08767_c0), EC 2.3.1.9, 2.3.1.16
   CoA + 3-Oxostearoyl-CoA -> H+ + Acetyl-CoA + Palmitoyl-CoA  (cytosol)
   Genes: NOEMGP_10645 or NOEMGP_14215 or NOEMGP_15040

Genes: NOEMGP_10645, NOEMGP_14215, NOEMGP_15040, NOEMGP_12645, NOEMGP_03850, NOEMGP_05915, NOEMGP_10675, NOEMGP_14210, NOEMGP_15035, NOEMGP_08315, NOEMGP_09935, NOEMGP_10630